# 2-Oxocarboxylic acid metabolism - Pseudomonas sp. VLB120
KEGG pathway psv01210
Organism: Pseudomonas sp. VLB120 (Prokaryotes > Bacteria > other Gammaproteobacteria > Pseudomonas)
Derived from the reference map by orthology, which does not show that the pathway is active here.
Only part of this genome's gene assignments is listed here.
Class: Pathway map

2-Oxocarboxylic acids, also called 2-oxo acids and alpha-keto acids, are the most elementary set of metabolites that includes pyruvate (2-oxopropanoate), 2-oxobutanoate, oxaloacetate (2-oxosuccinate) and 2-oxoglutarate. This diagram illustrates the architecture of chain extension and modification reaction modules for 2-oxocarboxylic acids. The chain extension module RM001 is a tricarboxylic pathway where acetyl-CoA derived carbon is used to extend the chain length by one. The chain modification modules RM002 (including RM032) and RM033, together with a reductive amination step (RC00006 or RC00036), generate basic and branched-chain amino acids, respectively. The modification module RM030 is used in the biosynthesis of glucosinolates, a class of plant secondary metabolites, for conversion to oxime followed by addition of thio-glucose moiety. Furthermore, the chain extension from 2-oxoadipate to 2-oxosuberate is followed by coenzyme B biosynthesis in methonogenic archaea.

## Valine/isoleucine biosynthesis, pyruvate => valine / 2-oxobutanoate => isoleucine (module M00019, complete in this genome)
1. Pyruvate => (S)-2-Acetolactate. (S)-2-Acetolactate + CO2 <=> 2 Pyruvate (R00226, EC 2.2.1.6). Catalysed by acetolactate synthase I/II/III large subunit: PVLB_03695, PVLB_04985, PVLB_05770, PVLB_18270, PVLB_26092; acetolactate synthase I/III small subunit: ilvH (PVLB_03700).
2. (S)-2-Acetolactate <=> 3-Hydroxy-3-methyl-2-oxobutanoic acid (R05071, EC 1.1.1.86). Catalysed by ketol-acid reductoisomerase: PVLB_03705.
3. 3-Hydroxy-3-methyl-2-oxobutanoic acid => (R)-2,3-Dihydroxy-3-methylbutanoate. (R)-2,3-Dihydroxy-3-methylbutanoate + NADP+ <=> 3-Hydroxy-3-methyl-2-oxobutanoic acid + NADPH + H+ (R04440, EC 1.1.1.86). Catalysed by ketol-acid reductoisomerase: PVLB_03705.
  Alternative to steps 2-3: (S)-2-Acetolactate => (R)-2,3-Dihydroxy-3-methylbutanoate. (R)-2,3-Dihydroxy-3-methylbutanoate + NADP+ <=> (S)-2-Acetolactate + NADPH + H+ (R04439, EC 1.1.1.86). Catalysed by ketol-acid reductoisomerase: PVLB_03705.
4. (R)-2,3-Dihydroxy-3-methylbutanoate => 3-Methyl-2-oxobutanoic acid. (R)-2,3-Dihydroxy-3-methylbutanoate <=> 3-Methyl-2-oxobutanoic acid + H2O (R04441, EC 4.2.1.9). Catalysed by dihydroxy-acid dehydratase: PVLB_01425.
5. 3-Methyl-2-oxobutanoic acid <=> L-Valine. L-Valine + 2-Oxoglutarate <=> 3-Methyl-2-oxobutanoic acid + L-Glutamate (R01214, EC 2.6.1.42). Catalysed by branched-chain amino acid aminotransferase: PVLB_10475.
6. New starting compound: 2-Oxobutanoate => (S)-2-Aceto-2-hydroxybutanoate. Pyruvate + 2-Oxobutanoate <=> (S)-2-Aceto-2-hydroxybutanoate + CO2 (R08648, EC 2.2.1.6). Catalysed by acetolactate synthase I/II/III large subunit: PVLB_03695, PVLB_04985, PVLB_05770, PVLB_18270, PVLB_26092; acetolactate synthase I/III small subunit: ilvH.
7. (S)-2-Aceto-2-hydroxybutanoate <=> (R)-3-Hydroxy-3-methyl-2-oxopentanoate (R05069, EC 1.1.1.86). Catalysed by ketol-acid reductoisomerase: PVLB_03705.
8. (R)-3-Hydroxy-3-methyl-2-oxopentanoate => (R)-2,3-Dihydroxy-3-methylpentanoate. (R)-2,3-Dihydroxy-3-methylpentanoate + NADP+ <=> (R)-3-Hydroxy-3-methyl-2-oxopentanoate + NADPH + H+ (R05068, EC 1.1.1.86). Catalysed by ketol-acid reductoisomerase: PVLB_03705.
9. (R)-2,3-Dihydroxy-3-methylpentanoate => (S)-3-Methyl-2-oxopentanoic acid. (R)-2,3-Dihydroxy-3-methylpentanoate <=> (S)-3-Methyl-2-oxopentanoic acid + H2O (R05070, EC 4.2.1.9). Catalysed by dihydroxy-acid dehydratase: PVLB_01425.
10. (S)-3-Methyl-2-oxopentanoic acid <=> L-Isoleucine. L-Isoleucine + 2-Oxoglutarate <=> (S)-3-Methyl-2-oxopentanoic acid + L-Glutamate (R02199, EC 2.6.1.42). Catalysed by branched-chain amino acid aminotransferase: PVLB_10475.

## Citrate cycle, first carbon oxidation, oxaloacetate => 2-oxoglutarate (module M00010, complete in this genome)
1. Oxaloacetate + Acetyl-CoA => Citrate. Citrate + CoA <=> Acetyl-CoA + H2O + Oxaloacetate (R00351, EC 2.3.3.1, 2.3.3.5). Catalysed by citrate synthase: gltA (PVLB_16320); 2-methylcitrate synthase: PVLB_08385.
2. Citrate => Isocitrate. Citrate <=> cis-Aconitate + H2O (R01325, EC 4.2.1.3). Catalysed by aconitate hydratase: acnA (PVLB_07775); aconitate hydratase 2 / 2-methylisocitrate dehydratase: PVLB_08405. Then: Isocitrate <=> cis-Aconitate + H2O (R01900, EC 4.2.1.3). Catalysed by aconitate hydratase: acnA; aconitate hydratase 2 / 2-methylisocitrate dehydratase: PVLB_08405. Alternatively: Citrate <=> Isocitrate (R01324, EC 4.2.1.3). Catalysed by aconitate hydratase: acnA; aconitate hydratase 2 / 2-methylisocitrate dehydratase: PVLB_08405.
3. Isocitrate => 2-Oxoglutarate. Isocitrate + NADP+ <=> Oxalosuccinate + NADPH + H+ (R01899, EC 1.1.1.42). Catalysed by isocitrate dehydrogenase: PVLB_14970, PVLB_14975. Then: Oxalosuccinate <=> 2-Oxoglutarate + CO2 (R00268, EC 1.1.1.42). Catalysed by isocitrate dehydrogenase: PVLB_14970, PVLB_14975. Alternatively: Isocitrate + NADP+ <=> 2-Oxoglutarate + CO2 + NADPH + H+ (R00267, EC 1.1.1.42). Catalysed by isocitrate dehydrogenase: PVLB_14970, PVLB_14975.

## Ornithine biosynthesis, glutamate => ornithine (module M00028, complete in this genome)
1. L-Glutamate => N-Acetyl-L-glutamate. Acetyl-CoA + L-Glutamate <=> CoA + N-Acetyl-L-glutamate (R00259, EC 2.3.1.1). Catalysed by glutamate N-acetyltransferase / amino-acid N-acetyltransferase: argJ (PVLB_04555); amino-acid N-acetyltransferase: PVLB_24615.
2. N-Acetyl-L-glutamate => N-Acetyl-L-glutamate 5-phosphate. ATP + N-Acetyl-L-glutamate <=> ADP + N-Acetyl-L-glutamate 5-phosphate (R02649, EC 2.7.2.8). Catalysed by acetylglutamate kinase: PVLB_25050.
3. N-Acetyl-L-glutamate 5-phosphate => N-Acetyl-L-glutamate 5-semialdehyde. N-Acetyl-L-glutamate 5-semialdehyde + Orthophosphate + NADP+ <=> N-Acetyl-L-glutamate 5-phosphate + NADPH + H+ (R03443, EC 1.2.1.38). Catalysed by N-acetyl-gamma-glutamyl-phosphate reductase: PVLB_10495, argC (PVLB_23045).
4. N-Acetyl-L-glutamate 5-semialdehyde => N-Acetylornithine. N-Acetylornithine + 2-Oxoglutarate <=> N-Acetyl-L-glutamate 5-semialdehyde + L-Glutamate (R02283, EC 2.6.1.11). Catalysed by acetylornithine/N-succinyldiaminopimelate aminotransferase: PVLB_23380.
5. N-Acetylornithine => L-Ornithine. N-Acetylornithine + H2O <=> Acetate + L-Ornithine (R00669, EC 3.5.1.16). Catalysed by acetylornithine deacetylase: PVLB_24620. Alternatively: N-Acetylornithine + L-Glutamate <=> L-Ornithine + N-Acetyl-L-glutamate (R02282, EC 2.3.1.35). Catalysed by glutamate N-acetyltransferase / amino-acid N-acetyltransferase: argJ.

## Leucine biosynthesis, 2-oxoisovalerate => 2-oxoisocaproate (module M00432, complete in this genome)
1. 3-Methyl-2-oxobutanoic acid + Acetyl-CoA => alpha-Isopropylmalate. alpha-Isopropylmalate + CoA <=> Acetyl-CoA + 3-Methyl-2-oxobutanoic acid + H2O (R01213, EC 2.3.3.13). Catalysed by 2-isopropylmalate synthase: PVLB_20045.
2. alpha-Isopropylmalate => (2R,3S)-3-Isopropylmalate. alpha-Isopropylmalate <=> 2-Isopropylmaleate + H2O (R03968, EC 4.2.1.33). Catalysed by 3-isopropylmalate/(R)-2-methylmalate dehydratase large subunit: PVLB_07320; 3-isopropylmalate/(R)-2-methylmalate dehydratase small subunit: leuD (PVLB_07325). Then: (2R,3S)-3-Isopropylmalate <=> 2-Isopropylmaleate + H2O (R04001, EC 4.2.1.33). Catalysed by 3-isopropylmalate/(R)-2-methylmalate dehydratase large subunit: PVLB_07320; 3-isopropylmalate/(R)-2-methylmalate dehydratase small subunit: leuD.
3. (2R,3S)-3-Isopropylmalate => 4-Methyl-2-oxopentanoate. (2R,3S)-3-Isopropylmalate + NAD+ <=> (2S)-2-Isopropyl-3-oxosuccinate + NADH + H+ (R04426, EC 1.1.1.85). Catalysed by 3-isopropylmalate dehydrogenase: PVLB_07335. Then: 4-Methyl-2-oxopentanoate + CO2 <=> (2S)-2-Isopropyl-3-oxosuccinate (R01652). Non-enzymatic.

## Ectoine biosynthesis, aspartate => ectoine (module M00033, partly present)
1. L-Aspartate => 4-Phospho-L-aspartate. ATP + L-Aspartate <=> ADP + 4-Phospho-L-aspartate (R00480, EC 2.7.2.4). Catalysed by aspartate kinase: PVLB_17505.
2. 4-Phospho-L-aspartate => L-Aspartate 4-semialdehyde. L-Aspartate 4-semialdehyde + Orthophosphate + NADP+ <=> 4-Phospho-L-aspartate + NADPH + H+ (R02291, EC 1.2.1.11). Catalysed by aspartate-semialdehyde dehydrogenase: PVLB_07340.
3. L-Aspartate 4-semialdehyde => L-2,4-Diaminobutanoate. L-Glutamate + L-Aspartate 4-semialdehyde <=> 2-Oxoglutarate + L-2,4-Diaminobutanoate (R06977, EC 2.6.1.76). Catalysed by diaminobutyrate-2-oxoglutarate transaminase: PVLB_16470.
4. L-2,4-Diaminobutanoate => N(gamma)-Acetyldiaminobutyrate. Reaction R06978.
5. N(gamma)-Acetyldiaminobutyrate => Ectoine. Reaction R06979.

## Isoleucine biosynthesis, pyruvate => 2-oxobutanoate (module M00535, partly present)
1. Pyruvate => (R)-2-Methylmalate. Reaction R07399.
2. (R)-2-Methylmalate => 2-Methylmaleate. (R)-2-Methylmalate <=> 2-Methylmaleate + H2O (R03896, EC 4.2.1.35). Catalysed by 3-isopropylmalate/(R)-2-methylmalate dehydratase large subunit: PVLB_07320; 3-isopropylmalate/(R)-2-methylmalate dehydratase small subunit: leuD.
3. 2-Methylmaleate => D-erythro-3-Methylmalate. 2-Methylmaleate + H2O <=> D-erythro-3-Methylmalate (R03898, EC 4.2.1.35). Catalysed by 3-isopropylmalate/(R)-2-methylmalate dehydratase large subunit: PVLB_07320; 3-isopropylmalate/(R)-2-methylmalate dehydratase small subunit: leuD.
4. D-erythro-3-Methylmalate => 2-Oxobutanoate. 2-Oxobutanoate + CO2 + NADH + H+ <=> D-erythro-3-Methylmalate + NAD+ (R00994, EC 1.1.1.85). Catalysed by 3-isopropylmalate dehydrogenase: PVLB_07335.

## Further reactions
  2-Oxoglutarate <=> L-Glutamate. L-Alanine + 2-Oxoglutarate <=> Pyruvate + L-Glutamate (R00258, EC 2.6.1.2). Catalysed by alanine-synthesizing transaminase: PVLB_06975.
  2-Oxoglutarate => Succinyl-CoA. 2-Oxoglutarate + CoA + NAD+ <=> Succinyl-CoA + CO2 + NADH + H+ (R08549, EC 1.2.1.105). Catalysed by 2-oxoglutarate dehydrogenase E1 component: sucA (PVLB_16295); dihydrolipoyl dehydrogenase: PVLB_16285, PVLB_17465, PVLB_25430; 2-oxoglutarate dehydrogenase E2 component (dihydrolipoamide succinyltransferase): PVLB_16290.
  2-Oxoadipate => Glutaryl-CoA. 2-Oxoadipate + CoA + NAD+ <=> Glutaryl-CoA + CO2 + NADH + H+ (R01933, EC 1.2.1.-). Catalysed by dihydrolipoyl dehydrogenase: PVLB_16285, PVLB_17465, PVLB_25430; 2-oxoglutarate dehydrogenase E2 component (dihydrolipoamide succinyltransferase): PVLB_16290.
  Pyruvate => Acetyl-CoA. Pyruvate + CoA + NAD+ <=> Acetyl-CoA + CO2 + NADH + H+ (R00209, EC 1.2.1.104). Catalysed by pyruvate dehydrogenase E1 component: aceE (PVLB_23550); dihydrolipoyl dehydrogenase: PVLB_16285, PVLB_17465, PVLB_25430; pyruvate dehydrogenase E2 component (dihydrolipoyllysine-residue acetyltransferase): PVLB_22255, PVLB_23555.
  3-Methyl-2-oxobutanoic acid => 2-Methylpropanoyl-CoA. 3-Methyl-2-oxobutanoic acid + CoA + NAD+ <=> 2-Methylpropanoyl-CoA + CO2 + NADH + H+ (R01210, EC 1.2.1.25). Catalysed by 2-oxoisovalerate dehydrogenase E1 component subunit alpha: PVLB_17450; 2-oxoisovalerate dehydrogenase E1 component subunit beta: PVLB_17455; dihydrolipoyl dehydrogenase: PVLB_16285, PVLB_17465, PVLB_25430; 2-oxoisovalerate dehydrogenase E2 component (dihydrolipoyl transacylase): PVLB_17460.
  2-Oxobutanoate <=> (S)-2-Aminobutanoate. (S)-2-Aminobutanoate + 2-Oxoglutarate <=> 2-Oxobutanoate + L-Glutamate (R10991, EC 2.6.1.42). Catalysed by branched-chain amino acid aminotransferase: PVLB_10475.
  (S)-3-Methyl-2-oxopentanoic acid => (S)-2-Methylbutanoyl-CoA. (S)-3-Methyl-2-oxopentanoic acid + CoA + NAD+ <=> (S)-2-Methylbutanoyl-CoA + CO2 + NADH + H+ (R03171, EC 1.2.1.25). Catalysed by 2-oxoisovalerate dehydrogenase E1 component subunit alpha: PVLB_17450; 2-oxoisovalerate dehydrogenase E1 component subunit beta: PVLB_17455; dihydrolipoyl dehydrogenase: PVLB_16285, PVLB_17465, PVLB_25430; 2-oxoisovalerate dehydrogenase E2 component (dihydrolipoyl transacylase): PVLB_17460.
  alpha-Isopropylmalate => (2R,3S)-3-Isopropylmalate. (2R,3S)-3-Isopropylmalate <=> alpha-Isopropylmalate (R10170, EC 4.2.1.33). Catalysed by 3-isopropylmalate/(R)-2-methylmalate dehydratase large subunit: PVLB_07320; 3-isopropylmalate/(R)-2-methylmalate dehydratase small subunit: leuD.
  (2R,3S)-3-Isopropylmalate => 4-Methyl-2-oxopentanoate. (2R,3S)-3-Isopropylmalate + NAD+ <=> 4-Methyl-2-oxopentanoate + CO2 + NADH + H+ (R10052, EC 1.1.1.85). Catalysed by 3-isopropylmalate dehydrogenase: PVLB_07335.
  4-Methyl-2-oxopentanoate <=> L-Leucine. L-Leucine + 2-Oxoglutarate <=> 4-Methyl-2-oxopentanoate + L-Glutamate (R01090, EC 2.6.1.42). Catalysed by branched-chain amino acid aminotransferase: PVLB_10475.
  4-Methyl-2-oxopentanoate => 3-Methylbutanoyl-CoA. 4-Methyl-2-oxopentanoate + CoA + NAD+ <=> 3-Methylbutanoyl-CoA + CO2 + NADH + H+ (R01651, EC 1.2.1.25). Catalysed by 2-oxoisovalerate dehydrogenase E1 component subunit alpha: PVLB_17450; 2-oxoisovalerate dehydrogenase E1 component subunit beta: PVLB_17455; dihydrolipoyl dehydrogenase: PVLB_16285, PVLB_17465, PVLB_25430; 2-oxoisovalerate dehydrogenase E2 component (dihydrolipoyl transacylase): PVLB_17460.
  2-(2'-Methylthio)ethylmalic acid <=> 3-(2'-Methylthio)ethylmalic acid (R08620, EC 4.2.1.170). Catalysed by 3-isopropylmalate/(R)-2-methylmalate dehydratase large subunit: PVLB_07320.
  Links 2-Oxo-5-methylthiopentanoic acid and Homomethionine. 2-Oxo-5-methylthiopentanoic acid + L-Amino acid <=> Homomethionine + 2-Oxo acid (R08622, EC 2.6.1.-). Catalysed by branched-chain amino acid aminotransferase: PVLB_10475.
  2-(3'-Methylthio)propylmalic acid <=> 3-(3'-Methylthio)propylmalic acid (R08624, EC 4.2.1.170). Catalysed by 3-isopropylmalate/(R)-2-methylmalate dehydratase large subunit: PVLB_07320.
  Links 2-Oxo-6-methylthiohexanoic acid and Dihomomethionine. 2-Oxo-6-methylthiohexanoic acid + L-Amino acid <=> Dihomomethionine + 2-Oxo acid (R08626, EC 2.6.1.-). Catalysed by branched-chain amino acid aminotransferase: PVLB_10475.
  2-(4'-Methylthio)butylmalic acid <=> 3-(4'-Methylthio)butylmalic acid (R08628, EC 4.2.1.170). Catalysed by 3-isopropylmalate/(R)-2-methylmalate dehydratase large subunit: PVLB_07320.
  2-(5'-Methylthio)pentylmalic acid <=> 3-(5'-Methylthio)pentylmalic acid (R08634, EC 4.2.1.170). Catalysed by 3-isopropylmalate/(R)-2-methylmalate dehydratase large subunit: PVLB_07320.
  2-(6'-Methylthio)hexylmalic acid <=> 3-(6'-Methylthio)hexylmalic acid (R08641, EC 4.2.1.170). Catalysed by 3-isopropylmalate/(R)-2-methylmalate dehydratase large subunit: PVLB_07320.
  2-(7'-Methylthio)heptylmalic acid <=> 3-(7'-Methylthio)heptylmalic acid (R08645, EC 4.2.1.170). Catalysed by 3-isopropylmalate/(R)-2-methylmalate dehydratase large subunit: PVLB_07320.

## Modules complete in this genome
  Valine/isoleucine biosynthesis, pyruvate => valine / 2-oxobutanoate => isoleucine (M00019)
  Ornithine biosynthesis, glutamate => ornithine (M00028)
  Citrate cycle, first carbon oxidation, oxaloacetate => 2-oxoglutarate (M00010)
  Citrate cycle, second carbon oxidation, 2-oxoglutarate => oxaloacetate (M00011)
  Leucine biosynthesis, 2-oxoisovalerate => 2-oxoisocaproate (M00432)
  Pyruvate oxidation, pyruvate => acetyl-CoA (M00307)

## Related pathways
  Citrate cycle (TCA cycle); Arginine biosynthesis; Alanine, aspartate and glutamate metabolism; Glycine, serine and threonine metabolism; Cysteine and methionine metabolism; Valine, leucine and isoleucine biosynthesis; Lysine biosynthesis; Lysine degradation; Pyruvate metabolism; Propanoate metabolism; Methane metabolism
